One subsystem of B_producta (DriesClose/Validation-PaRMMoSaHN), a genome-scale metabolic model of an organism or community that the file does not name: 33 reactions and 2 genes.

1. Butanoate:CoA ligase (AMP-forming), EC 6.2.1.2, 6.2.1.3
   ATP + CoA + Butyrate => PPi + H+ + AMP + Butyryl-CoA  (cytosol)
   Genes: OCPOBL_06055 or OCPOBL_27065

2. Palmitate:CoA ligase (AMP-forming), EC 6.2.1.2, 6.2.1.3
   ATP + CoA + Palmitate => PPi + H+ + AMP + Palmitoyl-CoA  (cytosol)
   Genes: OCPOBL_06055 or OCPOBL_27065

3. FACOAL140(ISO), EC 6.2.1.2, 6.2.1.3
   ATP + CoA + fa1 => PPi + AMP + fa1coa  (cytosol)
   Genes: OCPOBL_06055 or OCPOBL_27065

4. FACOAL150(anteiso), EC 6.2.1.2, 6.2.1.3
   ATP + CoA + fa4 => PPi + AMP + fa4coa  (cytosol)
   Genes: OCPOBL_06055 or OCPOBL_27065

5. FACOAL150(ISO), EC 6.2.1.2, 6.2.1.3
   ATP + CoA + fa3 => PPi + AMP + fa3coa  (cytosol)
   Genes: OCPOBL_06055 or OCPOBL_27065

6. FACOAL160(ISO), EC 6.2.1.2, 6.2.1.3
   ATP + CoA + fa6 => PPi + AMP + fa6coa  (cytosol)
   Genes: OCPOBL_06055 or OCPOBL_27065

7. FACOAL170(anteiso), EC 6.2.1.2, 6.2.1.3
   ATP + CoA + fa12 => PPi + AMP + fa12coa  (cytosol)
   Genes: OCPOBL_06055 or OCPOBL_27065

8. FACOAL170(ISO), EC 6.2.1.2, 6.2.1.3
   ATP + CoA + fa11 => PPi + AMP + fa11coa  (cytosol)
   Genes: OCPOBL_06055 or OCPOBL_27065

9. acyl-coenzyme A ligase, EC 6.2.1.2, 6.2.1.3
   ATP + CoA + Myristic acid => PPi + H+ + AMP + Myristoyl-CoA  (cytosol)
   Genes: OCPOBL_06055 or OCPOBL_27065

10. fatty-acid-CoA ligase (decanoate transport via vectoral Co-A coupling), EC 6.2.1.2, 6.2.1.3
   ATP [cytosol] + CoA [cytosol] + H+ [extracellular space] + Decanoate [extracellular space] => PPi [cytosol] + 2 H+ [cytosol] + AMP [cytosol] + Decanoyl-CoA [cytosol]
   Genes: OCPOBL_06055 or OCPOBL_27065

11. fatty-acid-CoA ligase (dodecanoate transport via vectoral Co-A coupling), EC 6.2.1.2, 6.2.1.3
   ATP [cytosol] + CoA [cytosol] + H+ [extracellular space] + ddca [extracellular space] => PPi [cytosol] + 2 H+ [cytosol] + AMP [cytosol] + Lauroyl-CoA [cytosol]
   Genes: OCPOBL_06055 or OCPOBL_27065

12. fatty-acid-CoA ligase (tetradecanoate transport via vectoral Co-A coupling), EC 6.2.1.2, 6.2.1.3
   ATP [cytosol] + CoA [cytosol] + H+ [extracellular space] + Myristic acid [extracellular space] => PPi [cytosol] + 2 H+ [cytosol] + AMP [cytosol] + Myristoyl-CoA [cytosol]
   Genes: OCPOBL_06055 or OCPOBL_27065

13. fatty-acid-CoA ligase (tetradecenoate transport via vectoral Co-A coupling), EC 6.2.1.2, 6.2.1.3
   ATP [cytosol] + CoA [cytosol] + H+ [extracellular space] + tetradecenoate [extracellular space] => PPi [cytosol] + H+ [cytosol] + AMP [cytosol] + Tetradecenoyl-CoA [cytosol]
   Genes: OCPOBL_06055 or OCPOBL_27065

14. fatty-acid-CoA ligase (hexadecanoate transport via vectoral Co-A coupling), EC 6.2.1.2, 6.2.1.3
   ATP [cytosol] + CoA [cytosol] + H+ [extracellular space] + Palmitate [extracellular space] => PPi [cytosol] + 2 H+ [cytosol] + AMP [cytosol] + Palmitoyl-CoA [cytosol]
   Genes: OCPOBL_06055 or OCPOBL_27065

15. fatty-acid-CoA ligase (hexadecenoate transport via vectoral Co-A coupling), EC 6.2.1.2, 6.2.1.3
   ATP [cytosol] + CoA [cytosol] + H+ [extracellular space] + hexadecenoate [extracellular space] => PPi [cytosol] + H+ [cytosol] + AMP [cytosol] + Hexadecenoyl-CoA [cytosol]
   Genes: OCPOBL_06055 or OCPOBL_27065

16. fatty-acid-CoA ligase (octadecanoate transport via vectoral Co-A coupling), EC 6.2.1.2, 6.2.1.3
   ATP [cytosol] + CoA [cytosol] + H+ [extracellular space] + ocdca [extracellular space] => PPi [cytosol] + 2 H+ [cytosol] + AMP [cytosol] + strcoa [cytosol]
   Genes: OCPOBL_06055 or OCPOBL_27065

17. fatty-acid-CoA ligase (octadecenoate transport via vectoral Co-A coupling), EC 6.2.1.2, 6.2.1.3
   ATP [cytosol] + CoA [cytosol] + H+ [extracellular space] + octadecenoate [extracellular space] => PPi [cytosol] + H+ [cytosol] + AMP [cytosol] + Octadecenoyl-CoA [cytosol]
   Genes: OCPOBL_06055 or OCPOBL_27065

18. fatty-acid-CoA ligase (hexanoate transport via vectoral Co-A coupling), EC 6.2.1.2, 6.2.1.3
   ATP [cytosol] + CoA [cytosol] + H+ [extracellular space] + Hexanoate [extracellular space] => PPi [cytosol] + 2 H+ [cytosol] + AMP [cytosol] + Hexanoyl-CoA [cytosol]
   Genes: OCPOBL_06055 or OCPOBL_27065

19. fatty-acid-CoA ligase (octanoate transport via vectoral Co-A coupling), EC 6.2.1.2, 6.2.1.3
   ATP [cytosol] + CoA [cytosol] + H+ [extracellular space] + octanoate [extracellular space] => PPi [cytosol] + 2 H+ [cytosol] + AMP [cytosol] + Octanoyl-CoA [cytosol]
   Genes: OCPOBL_06055 or OCPOBL_27065

20. octanoyl-CoA ligase, EC 6.2.1.2, 6.2.1.3
   ATP + CoA + octanoate => PPi + H+ + AMP + Octanoyl-CoA  (cytosol)
   Genes: OCPOBL_06055 or OCPOBL_27065

21. fatty-acid--CoA ligase (octadecynoate), EC 6.2.1.2, 6.2.1.3
   ATP + CoA + octadecynoate => PPi + AMP + Octadecynoyl-CoA  (cytosol)
   Genes: OCPOBL_06055 or OCPOBL_27065

22. acyl-coenzyme A ligase, EC 6.2.1.2, 6.2.1.3
   ATP + CoA + ocdca => PPi + H+ + AMP + strcoa  (cytosol)
   Genes: OCPOBL_06055 or OCPOBL_27065

23. acyl-coenzyme A ligase, EC 6.2.1.2, 6.2.1.3
   ATP + CoA + ddca => PPi + H+ + AMP + Lauroyl-CoA  (cytosol)
   Genes: OCPOBL_06055 or OCPOBL_27065

24. fatty-acid--CoA ligase (decanoate), peroxisomal, EC 6.2.1.2, 6.2.1.3
   ATP + CoA + Decanoate => PPi + H+ + AMP + Decanoyl-CoA  (cytosol)
   Genes: OCPOBL_06055 or OCPOBL_27065

25. fatty-acid--CoA ligase (Iso-C16:1), EC 6.2.1.2, 6.2.1.3
   ATP + CoA + Fatty acid (Iso-C16:1) <=> PPi + H+ + AMP + Iso-C16:1 CoA  (cytosol)
   Genes: OCPOBL_06055 or OCPOBL_27065

26. fatty-acid--CoA ligase (anteiso-C17:1), EC 6.2.1.2, 6.2.1.3
   ATP + CoA + Fatty acid (Anteiso-C17:1) <=> PPi + H+ + AMP + Anteiso-C17:1 CoA  (cytosol)
   Genes: OCPOBL_06055 or OCPOBL_27065

27. fatty-acid--CoA ligase (Iso-C17:1), EC 6.2.1.2, 6.2.1.3
   ATP + CoA + Fatty acid (Iso-C17:1) <=> PPi + H+ + AMP + Iso-C17:1 CoA  (cytosol)
   Genes: OCPOBL_06055 or OCPOBL_27065

28. fatty-acid--CoA ligase (Iso-C14:0), EC 6.2.1.2, 6.2.1.3
   ATP + CoA + fa1 => PPi + AMP + Iso-C14:0 CoA  (cytosol)
   Genes: OCPOBL_06055 or OCPOBL_27065

29. fatty-acid--CoA ligase (anteiso-C15:0), EC 6.2.1.2, 6.2.1.3
   ATP + CoA + fa4 => PPi + AMP + Anteiso-C15:0 CoA  (cytosol)
   Genes: OCPOBL_06055 or OCPOBL_27065

30. fatty-acid--CoA ligase (Iso-C15:0), EC 6.2.1.2, 6.2.1.3
   ATP + CoA + fa3 => PPi + AMP + Iso-C15:0 CoA  (cytosol)
   Genes: OCPOBL_06055 or OCPOBL_27065

31. fatty-acid--CoA ligase (Iso-C16:0), EC 6.2.1.2, 6.2.1.3
   ATP + CoA + fa6 => PPi + AMP + Iso-C16:0 CoA  (cytosol)
   Genes: OCPOBL_06055 or OCPOBL_27065

32. fatty-acid--CoA ligase (Iso-C17:0), EC 6.2.1.2, 6.2.1.3
   ATP + CoA + fa11 => PPi + AMP + Iso-C17:0 CoA  (cytosol)
   Genes: OCPOBL_06055 or OCPOBL_27065

33. acyl coa transferase (c18:1(c9)), EC 6.2.1.2, 6.2.1.3
   ATP + CoA + Oleate => PPi + H+ + AMP + cis-octadec-9-enoyl-coa  (cytosol)
   Genes: OCPOBL_06055 or OCPOBL_27065

Genes: OCPOBL_06055, OCPOBL_27065

Subsystem: linoleate biosynthesis II (animals)